Pathway: Biosynthesis of cofactors - Mycobacterium marinum M (part 1 of 2)
KEGG pathway mmi01240
Organism: Mycobacterium marinum M (Prokaryotes > Bacteria > Actinomycetota > Mycobacterium)
Derived from the reference map by orthology, which does not show that the pathway is active here.
Class: Pathway map

[Cobalamin biosynthesis, cobyrinate a,c-diamide => cobalamin (module M00122, complete in this genome)]
(1) Cob(II)yrinate a,c diamide => Adenosyl cobyrinate a,c diamide. 2 ATP + 2 Cob(II)yrinate a,c diamide + [Reduced NADPH---hemoprotein reductase] <=> 2 Triphosphate + 2 Adenosyl cobyrinate a,c diamide + [Oxidized NADPH---hemoprotein reductase] (R12184, EC 2.5.1.17). Catalysed by cob(I)alamin adenosyltransferase: MMAR_4084; cob(I)alamin adenosyltransferase: cobO (MMAR_1884).
(2) Adenosyl cobyrinate a,c diamide => Adenosyl cobyrinate hexaamide. Adenosyl cobyrinate a,c diamide + 4 L-Glutamine + 4 ATP + 4 H2O <=> Adenosyl cobyrinate hexaamide + 4 L-Glutamate + 4 Orthophosphate + 4 ADP (R05225, EC 6.3.5.10). Catalysed by adenosylcobyric acid synthase: cobQ1 (MMAR_3838).
(3) Adenosyl cobyrinate hexaamide => Adenosyl cobinamide. ATP + Adenosyl cobyrinate hexaamide + (R)-1-Aminopropan-2-ol <=> ADP + Orthophosphate + Adenosyl cobinamide (R07302, EC 6.3.1.10). Catalysed by adenosylcobinamide-phosphate synthase: cobD (MMAR_3311).
(4) Adenosyl cobinamide => Adenosyl cobinamide phosphate. Adenosyl cobinamide + ATP <=> Adenosyl cobinamide phosphate + ADP (R05221, EC 2.7.1.156). Catalysed by adenosylcobinamide kinase / adenosylcobinamide-phosphate guanylyltransferase: cobU (MMAR_3251). Alternatively: Adenosyl cobinamide + GTP <=> Adenosyl cobinamide phosphate + GDP (R06558, EC 2.7.1.156). Catalysed by adenosylcobinamide kinase / adenosylcobinamide-phosphate guanylyltransferase: cobU.
- Alternative to steps 3-4: Adenosyl cobyrinate hexaamide => Adenosyl cobinamide phosphate. Adenosyl cobyrinate hexaamide + D-1-Aminopropan-2-ol O-phosphate + ATP <=> Adenosyl cobinamide phosphate + ADP + Orthophosphate (R06529, EC 6.3.1.10). Catalysed by adenosylcobinamide-phosphate synthase: cobD.
(5) Adenosyl cobinamide phosphate => Adenosine-GDP-cobinamide. Adenosyl cobinamide phosphate + GTP <=> Adenosine-GDP-cobinamide + Diphosphate (R05222, EC 2.7.7.62). Catalysed by adenosylcobinamide kinase / adenosylcobinamide-phosphate guanylyltransferase: cobU.
(6) New starting compound: Dimethylbenzimidazole => N1-(5-Phospho-alpha-D-ribosyl)-5,6-dimethylbenzimidazole. Nicotinate D-ribonucleotide + Dimethylbenzimidazole <=> Nicotinate + N1-(5-Phospho-alpha-D-ribosyl)-5,6-dimethylbenzimidazole + H+ (R04148, EC 2.4.2.21). Catalysed by nicotinate-nucleotide--dimethylbenzimidazole phosphoribosyltransferase: cobT (MMAR_3252).
(7) N1-(5-Phospho-alpha-D-ribosyl)-5,6-dimethylbenzimidazole => alpha-Ribazole. N1-(5-Phospho-alpha-D-ribosyl)-5,6-dimethylbenzimidazole + H2O <=> alpha-Ribazole + Orthophosphate (R04594, EC 3.1.3.73). Catalysed by ribonuclease H / adenosylcobalamin/alpha-ribazole phosphatase: MMAR_3304.
(8) Adenosine-GDP-cobinamide + alpha-Ribazole => Cobamide coenzyme. Cobamide coenzyme + GMP <=> Adenosine-GDP-cobinamide + alpha-Ribazole (R05223, EC 2.7.8.26). Catalysed by adenosylcobinamide-GDP ribazoletransferase: cobS (MMAR_3253).

[Heme biosynthesis, bacteria, glutamyl-tRNA => coproporphyrin III => heme (module M00926, complete in this genome)]
(1) L-Glutamyl-tRNA(Glu) => (S)-4-Amino-5-oxopentanoate. L-Glutamyl-tRNA(Glu) + NADPH + H+ <=> (S)-4-Amino-5-oxopentanoate + tRNA(Glu) + NADP+ (R04109, EC 1.2.1.70). Catalysed by glutamyl-tRNA reductase: hemA (MMAR_0842).
(2) (S)-4-Amino-5-oxopentanoate => 5-Aminolevulinate. 5-Aminolevulinate <=> (S)-4-Amino-5-oxopentanoate (R02272, EC 5.4.3.8). Catalysed by glutamate-1-semialdehyde 2,1-aminomutase: hemL (MMAR_0870).
(3) 5-Aminolevulinate => Porphobilinogen. 2 5-Aminolevulinate <=> Porphobilinogen + 2 H2O (R00036, EC 4.2.1.24). Catalysed by porphobilinogen synthase: hemB (MMAR_0845).
(4) Porphobilinogen => Hydroxymethylbilane. 4 Porphobilinogen + H2O <=> Hydroxymethylbilane + 4 Ammonia (R00084, EC 2.5.1.61). Catalysed by hydroxymethylbilane synthase: hemC (MMAR_0843).
(5) Hydroxymethylbilane => Uroporphyrinogen III. Hydroxymethylbilane <=> Uroporphyrinogen III + H2O (R03165, EC 4.2.1.75). Catalysed by uroporphyrinogen-III synthase: MMAR_0520; uroporphyrinogen III methyltransferase / synthase: hemD (MMAR_0844).
(6) Uroporphyrinogen III => Coproporphyrinogen III. Uroporphyrinogen III <=> Coproporphyrinogen III + 4 CO2 (R03197, EC 4.1.1.37). Catalysed by uroporphyrinogen decarboxylase: hemE (MMAR_2038).
(7) Coproporphyrinogen III => Coproporphyrin III. Coproporphyrinogen III + 3 Oxygen <=> Coproporphyrin III + 3 Hydrogen peroxide (R04178, EC 1.3.3.15). Catalysed by protoporphyrinogen/coproporphyrinogen III oxidase: hemY (MMAR_2039).
(8) Coproporphyrin III => Fe-coproporphyrin III. Fe-coproporphyrin III + 2 H+ <=> Coproporphyrin III + Fe2+ (R11329, EC 4.99.1.9). Catalysed by protoporphyrin/coproporphyrin ferrochelatase: hemZ (MMAR_2291).
(9) Fe-coproporphyrin III => Heme. Fe-coproporphyrin III + 2 Hydrogen peroxide <=> Heme + 2 CO2 + 4 H2O (R11522, EC 1.3.98.5). Catalysed by hydrogen peroxide-dependent heme synthase: MMAR_2040.

[Siroheme biosynthesis, glutamyl-tRNA => siroheme (module M00846, complete in this genome)]
(1) L-Glutamyl-tRNA(Glu) => (S)-4-Amino-5-oxopentanoate. Reaction R04109 (hemA), as in step 1 of module M00926.
(2) (S)-4-Amino-5-oxopentanoate => 5-Aminolevulinate. Reaction R02272 (hemL), as in step 2 of module M00926.
(3) 5-Aminolevulinate => Porphobilinogen. Reaction R00036 (hemB), as in step 3 of module M00926.
(4) Porphobilinogen => Hydroxymethylbilane. Reaction R00084 (hemC), as in step 4 of module M00926.
(5) Hydroxymethylbilane => Uroporphyrinogen III. Reaction R03165 (MMAR_0520, hemD), as in step 5 of module M00926.
(6) Uroporphyrinogen III => Precorrin 2. 2 S-Adenosyl-L-methionine + Uroporphyrinogen III <=> 2 S-Adenosyl-L-homocysteine + Precorrin 2 (R03194, EC 2.1.1.107). Catalysed by uroporphyrin-III C-methyltransferase / precorrin-2 dehydrogenase / sirohydrochlorin ferrochelatase: cysG (MMAR_1886); uroporphyrinogen III methyltransferase / synthase: hemD.
(7) Precorrin 2 => Sirohydrochlorin. Precorrin 2 + NAD+ <=> Sirohydrochlorin + NADH + H+ (R03947, EC 1.3.1.76). Catalysed by uroporphyrin-III C-methyltransferase / precorrin-2 dehydrogenase / sirohydrochlorin ferrochelatase: cysG.
(8) Sirohydrochlorin => Siroheme. Siroheme + 2 H+ <=> Fe2+ + Sirohydrochlorin (R02864, EC 4.99.1.4). Catalysed by uroporphyrin-III C-methyltransferase / precorrin-2 dehydrogenase / sirohydrochlorin ferrochelatase: cysG.

[Pyrimidine ribonucleotide biosynthesis, UMP => UDP/UTP,CDP/CTP (module M00052, complete in this genome)]
(1) UMP <=> UDP. ATP + UMP <=> ADP + UDP (R00158, EC 2.7.4.22). Catalysed by uridylate kinase: pyrH (MMAR_1826).
(2) UDP <=> UTP. ATP + UDP <=> ADP + UTP (R00156, EC 2.7.4.6). Catalysed by nucleoside-diphosphate kinase: ndkA (MMAR_3769).
(3) UTP => CTP. ATP + UTP + Ammonia <=> ADP + Orthophosphate + CTP (R00571, EC 6.3.4.2). Catalysed by CTP synthase: pyrG (MMAR_2504). Alternatively: ATP + UTP + L-Glutamine + H2O <=> ADP + Orthophosphate + CTP + L-Glutamate (R00573, EC 6.3.4.2). Catalysed by CTP synthase: pyrG.
(4) CTP <=> CDP. ATP + CDP <=> ADP + CTP (R00570, EC 2.7.4.6). Catalysed by nucleoside-diphosphate kinase: ndkA.

[NAD biosynthesis, aspartate => quinolinate => NAD (module M00115, complete in this genome)]
(1) L-Aspartate => Iminoaspartate. L-Aspartate + Oxygen <=> Iminoaspartate + Hydrogen peroxide (R00481, EC 1.4.3.16). Catalysed by L-aspartate oxidase: nadB (MMAR_2392).
(2) Iminoaspartate => Quinolinate. Quinolinate + 2 H2O + Orthophosphate <=> Iminoaspartate + Glycerone phosphate (R04292, EC 2.5.1.72). Catalysed by quinolinate synthase: nadA (MMAR_2391).
(3) Quinolinate => Nicotinate D-ribonucleotide. Nicotinate D-ribonucleotide + Diphosphate + CO2 <=> Quinolinate + 5-Phospho-alpha-D-ribose 1-diphosphate (R03348, EC 2.4.2.19). Catalysed by nicotinate-nucleotide pyrophosphorylase (carboxylating): nadC (MMAR_2393).
(4) Nicotinate D-ribonucleotide => Deamino-NAD+. ATP + Nicotinate D-ribonucleotide <=> Diphosphate + Deamino-NAD+ (R03005, EC 2.7.7.18). Catalysed by nicotinate-nucleotide adenylyltransferase: nadD (MMAR_3749).
(5) Deamino-NAD+ => NAD+. ATP + Deamino-NAD+ + L-Glutamine + H2O <=> AMP + Diphosphate + NAD+ + L-Glutamate (R00257, EC 6.3.5.1). Catalysed by NAD+ synthase (glutamine-hydrolysing): nadE (MMAR_3759).

[Pantothenate biosynthesis, valine/L-aspartate => pantothenate (module M00119, complete in this genome)]
(1) L-Valine <=> 3-Methyl-2-oxobutanoic acid. L-Valine + 2-Oxoglutarate <=> 3-Methyl-2-oxobutanoic acid + L-Glutamate (R01214, EC 2.6.1.42). Catalysed by branched-chain amino acid aminotransferase: ilvE (MMAR_3255).
(2) 3-Methyl-2-oxobutanoic acid => 2-Dehydropantoate. 5,10-Methylenetetrahydrofolate + 3-Methyl-2-oxobutanoic acid + H2O <=> Tetrahydrofolate + 2-Dehydropantoate (R01226, EC 2.1.2.11). Catalysed by 3-methyl-2-oxobutanoate hydroxymethyltransferase: panB (MMAR_3299).
(3) 2-Dehydropantoate => (R)-Pantoate. (R)-Pantoate + NADP+ <=> 2-Dehydropantoate + NADPH + H+ (R02472, EC 1.1.1.169). Catalysed by 2-dehydropantoate 2-reductase: apbA (MMAR_0863), apbA_1 (MMAR_2157).
(4) New starting compound: L-Aspartate => beta-Alanine. L-Aspartate <=> beta-Alanine + CO2 (R00489, EC 4.1.1.11). Catalysed by aspartate 1-decarboxylase: panD_1 (MMAR_0693), panD_2 (MMAR_3177), panD (MMAR_5104).
(5) (R)-Pantoate + beta-Alanine => Pantothenate. ATP + (R)-Pantoate + beta-Alanine <=> AMP + Diphosphate + Pantothenate (R02473, EC 6.3.2.1). Catalysed by pantoate--beta-alanine ligase: panC (MMAR_5105).

[Coenzyme A biosynthesis, pantothenate => CoA (module M00120, complete in this genome)]
(1) Pantothenate => D-4'-Phosphopantothenate. ATP + Pantothenate <=> ADP + D-4'-Phosphopantothenate (R03018, EC 2.7.1.33). Catalysed by type I pantothenate kinase: coaA (MMAR_4376); type III pantothenate kinase: MMAR_5103.
(2) D-4'-Phosphopantothenate => (R)-4'-Phosphopantothenoyl-L-cysteine. CTP + D-4'-Phosphopantothenate + L-Cysteine <=> CMP + Diphosphate + (R)-4'-Phosphopantothenoyl-L-cysteine (R04231, EC 6.3.2.5). Catalysed by phosphopantothenoylcysteine decarboxylase / phosphopantothenate---cysteine ligase: dfp (MMAR_2204).
(3) (R)-4'-Phosphopantothenoyl-L-cysteine => Pantetheine 4'-phosphate. (R)-4'-Phosphopantothenoyl-L-cysteine <=> Pantetheine 4'-phosphate + CO2 (R03269, EC 4.1.1.36). Catalysed by phosphopantothenoylcysteine decarboxylase / phosphopantothenate---cysteine ligase: dfp.
(4) Pantetheine 4'-phosphate => Dephospho-CoA. ATP + Pantetheine 4'-phosphate <=> Diphosphate + Dephospho-CoA (R03035, EC 2.7.7.3). Catalysed by pantetheine-phosphate adenylyltransferase: kdtB (MMAR_1751).
(5) Dephospho-CoA => CoA. ATP + Dephospho-CoA <=> ADP + CoA (R00130, EC 2.7.1.24). Catalysed by dephospho-CoA kinase: coaE (MMAR_2434).

[Biotin biosynthesis, pimeloyl-ACP/CoA => biotin (module M00123, complete in this genome)]
(1) Pimeloyl-[acyl-carrier protein] => 8-Amino-7-oxononanoate. Pimeloyl-[acyl-carrier protein] + L-Alanine <=> 8-Amino-7-oxononanoate + Acyl-carrier protein + CO2 (R10124, EC 2.3.1.47). Catalysed by 8-amino-7-oxononanoate synthase: bioF2_4 (MMAR_0784), bioF1 (MMAR_2384), bioF2 (MMAR_4971).
(2) New starting compound: Pimeloyl-CoA => 8-Amino-7-oxononanoate. Pimeloyl-CoA + L-Alanine <=> 8-Amino-7-oxononanoate + CoA + CO2 (R03210, EC 2.3.1.47). Catalysed by 8-amino-7-oxononanoate synthase: bioF2_4, bioF1, bioF2.
(3) 8-Amino-7-oxononanoate => 7,8-Diaminononanoate. S-Adenosyl-L-methionine + 8-Amino-7-oxononanoate <=> S-Adenosyl-4-methylthio-2-oxobutanoate + 7,8-Diaminononanoate (R03231, EC 2.6.1.62). Catalysed by adenosylmethionine---8-amino-7-oxononanoate aminotransferase: bioA (MMAR_2383).
(4) 7,8-Diaminononanoate => Dethiobiotin. ATP + 7,8-Diaminononanoate + CO2 <=> ADP + Orthophosphate + Dethiobiotin (R03182, EC 6.3.3.3). Catalysed by dethiobiotin synthetase: bioD (MMAR_2385).
(5) Dethiobiotin => Biotin. Dethiobiotin + Sulfur donor + 2 S-Adenosyl-L-methionine + 2 e- + 2 H+ <=> Biotin + 2 L-Methionine + 2 5'-Deoxyadenosine (R01078, EC 2.8.1.6). Catalysed by biotin synthase: bioB (MMAR_2387).

[Adenine ribonucleotide biosynthesis, IMP => ADP,ATP (module M00049, complete in this genome)]
(1) IMP => N6-(1,2-Dicarboxyethyl)-AMP. GTP + IMP + L-Aspartate <=> GDP + Orthophosphate + N6-(1,2-Dicarboxyethyl)-AMP (R01135, EC 6.3.4.4). Catalysed by adenylosuccinate synthase: purA (MMAR_0680).
(2) N6-(1,2-Dicarboxyethyl)-AMP => AMP. N6-(1,2-Dicarboxyethyl)-AMP <=> Fumarate + AMP (R01083, EC 4.3.2.2). Catalysed by adenylosuccinate lyase: purB (MMAR_4916).
(3) AMP => ADP. ATP + AMP <=> 2 ADP (R00127, EC 2.7.4.3). Catalysed by adenylate kinase: adk (MMAR_1071).
(4) ADP => ATP. ATP + NDP <=> ADP + Nucleoside triphosphate (R00331, EC 2.7.4.6). Catalysed by nucleoside-diphosphate kinase: ndkA.

[Lipoic acid biosynthesis, plants and bacteria, octanoyl-ACP => dihydrolipoyl-E2/H (module M00881, complete in this genome)]
(1) Octanoyl-[acp] => [Lipoyl-carrier protein E2]-N6-octanoyl-L-lysine. Octanoyl-[acp] + Lipoyl-carrier protein E2 <=> [Lipoyl-carrier protein E2]-N6-octanoyl-L-lysine + Acyl-carrier protein (R12427, EC 2.3.1.181). Catalysed by lipoyl(octanoyl) transferase: lipB (MMAR_3285).
(2) [Lipoyl-carrier protein E2]-N6-octanoyl-L-lysine => Enzyme N6-(dihydrolipoyl)lysine. [Lipoyl-carrier protein E2]-N6-octanoyl-L-lysine + [Fe-S] cluster scaffold protein carrying a [4Fe-4S]2+ cluster + 2 S-Adenosyl-L-methionine + 2 Reduced [2Fe-2S] ferredoxin + 8 H+ <=> Enzyme N6-(dihydrolipoyl)lysine + [Fe-S] cluster scaffold protein + 2 Hydrogen sulfide + 4 Fe2+ + 2 L-Methionine + 2 5'-Deoxyadenosine + 2 Oxidized [2Fe-2S] ferredoxin (R12423, EC 2.8.1.8). Catalysed by lipoyl synthase: lipA (MMAR_3286).
(3) From the substrate of step 1: Octanoyl-[acp] => [Glycine cleavage system H]-N6-octanoyl-L-lysine. Octanoyl-[acp] + Glycine cleavage system H <=> [Glycine cleavage system H]-N6-octanoyl-L-lysine + Acyl-carrier protein (R12428, EC 2.3.1.181). Catalysed by lipoyl(octanoyl) transferase: lipB.
(4) [Glycine cleavage system H]-N6-octanoyl-L-lysine => Dihydrolipoylprotein. [Glycine cleavage system H]-N6-octanoyl-L-lysine + [Fe-S] cluster scaffold protein carrying a [4Fe-4S]2+ cluster + 2 S-Adenosyl-L-methionine + 2 Reduced [2Fe-2S] ferredoxin + 8 H+ <=> Dihydrolipoylprotein + [Fe-S] cluster scaffold protein + 2 Hydrogen sulfide + 4 Fe2+ + 2 L-Methionine + 2 5'-Deoxyadenosine + 2 Oxidized [2Fe-2S] ferredoxin (R12424, EC 2.8.1.8). Catalysed by lipoyl synthase: lipA.

[Cobalamin biosynthesis, aerobic, uroporphyrinogen III => precorrin 2 => cobyrinate a,c-diamide (module M00925, partly present)]
(1) Uroporphyrinogen III => Precorrin 2. Reaction R03194 (cysG, hemD), as in step 6 of module M00846.
(2) Precorrin 2 => Precorrin 3A. S-Adenosyl-L-methionine + Precorrin 2 <=> S-Adenosyl-L-homocysteine + Precorrin 3A + H+ (R03948, EC 2.1.1.130). Catalysed by precorrin-2 C20-methyltransferase / precorrin-3B C17-methyltransferase: cobI (MMAR_3046).
(3) Precorrin 3A => Precorrin 3B. Precorrin 3A + Oxygen + NADH + H+ <=> Precorrin 3B + NAD+ + H2O (R05217, EC 1.14.13.83). Catalysed by precorrin-3B synthase: MMAR_3044.
(4) Precorrin 3B => Precorrin 4. S-Adenosyl-L-methionine + Precorrin 3B <=> S-Adenosyl-L-homocysteine + Precorrin 4 (R05180, EC 2.1.1.131). Catalysed by precorrin-2 C20-methyltransferase / precorrin-3B C17-methyltransferase: cobI.
(5) Precorrin 4 => Precorrin 5. S-Adenosyl-L-methionine + Precorrin 4 <=> S-Adenosyl-L-homocysteine + Precorrin 5 (R05181, EC 2.1.1.133). Catalysed by precorrin-4/cobalt-precorrin-4 C11-methyltransferase: cobM (MMAR_3053).
(6) Precorrin 5 => Precorrin 6X. Precorrin 6X + Acetate + S-Adenosyl-L-homocysteine <=> Precorrin 5 + S-Adenosyl-L-methionine + H2O (R05219, EC 2.1.1.152). Catalysed by precorrin-6A synthase: MMAR_4563.
(7) Precorrin 6X => Precorrin 6Y. Precorrin 6Y + NADP+ <=> Precorrin 6X + NADPH + H+ (R05150, EC 1.3.1.54). Catalysed by precorrin-6A/cobalt-precorrin-6A reductase: cobK (MMAR_3052).
(8) Precorrin 6Y => Precorrin 8X. 2 S-Adenosyl-L-methionine + Precorrin 6Y <=> 2 S-Adenosyl-L-homocysteine + Precorrin 8X + CO2 (R05149, EC 2.1.1.132). Catalysed by precorrin-6B C5,15-methyltransferase / cobalt-precorrin-6B C5,C15-methyltransferase: cobL (MMAR_3054).
(9) Precorrin 8X <=> Hydrogenobyrinate (R05177, EC 5.4.99.61). Catalysed by precorrin-8X/cobalt-precorrin-8 methylmutase: cobH (MMAR_3045).
(10) Hydrogenobyrinate => Hydrogenobyrinate a,c diamide. Hydrogenobyrinate + 2 L-Glutamine + 2 ATP + 2 H2O <=> Hydrogenobyrinate a,c diamide + 2 Orthophosphate + 2 L-Glutamate + 2 ADP (R05224, EC 6.3.5.9). Catalysed by cobyrinic acid a,c-diamide synthase: cobB (MMAR_1885).
(11) Hydrogenobyrinate a,c diamide => Cob(II)yrinate a,c diamide. Hydrogenobyrinate a,c diamide + Cobalt ion + ATP + H2O <=> Cob(II)yrinate a,c diamide + Orthophosphate + ADP + H+ (R05227, EC 6.6.1.2). Catalysed by cobaltochelatase CobN: cobN (MMAR_3037).

[Heme biosynthesis, plants and bacteria, glutamate => heme (module M00121, partly present)]
(1) L-Glutamate => L-Glutamyl-tRNA(Glu). tRNA(Glu) + L-Glutamate + ATP <=> L-Glutamyl-tRNA(Glu) + Diphosphate + AMP (R05578, EC 6.1.1.17). Catalysed by glutamyl-tRNA synthetase: gltS (MMAR_1719).
(2) L-Glutamyl-tRNA(Glu) => (S)-4-Amino-5-oxopentanoate. Reaction R04109 (hemA), as in step 1 of module M00926.
(3) (S)-4-Amino-5-oxopentanoate => 5-Aminolevulinate. Reaction R02272 (hemL), as in step 2 of module M00926.
(4) 5-Aminolevulinate => Porphobilinogen. Reaction R00036 (hemB), as in step 3 of module M00926.
(5) Porphobilinogen => Hydroxymethylbilane. Reaction R00084 (hemC), as in step 4 of module M00926.
(6) Hydroxymethylbilane => Uroporphyrinogen III. Reaction R03165 (MMAR_0520, hemD), as in step 5 of module M00926.
(7) Uroporphyrinogen III => Coproporphyrinogen III. Reaction R03197 (hemE), as in step 6 of module M00926.
(8) Coproporphyrinogen III => Protoporphyrinogen IX. Reaction R03220 or R06895. No gene is listed for this step.
(9) Protoporphyrinogen IX => Protoporphyrin. Protoporphyrinogen IX + 3 Oxygen <=> Protoporphyrin + 3 Hydrogen peroxide (R03222, EC 1.3.3.4). Catalysed by protoporphyrinogen/coproporphyrinogen III oxidase: hemY.
(10) Protoporphyrin => Heme. Protoporphyrin + Fe2+ <=> Heme + 2 H+ (R00310, EC 4.98.1.1). Catalysed by protoporphyrin/coproporphyrin ferrochelatase: hemZ.

[Riboflavin biosynthesis, plants and bacteria, GTP => riboflavin/FMN/FAD (module M00125, partly present)]
(1) GTP => 2,5-Diamino-6-(5-phospho-D-ribosylamino)pyrimidin-4(3H)-one. GTP + 4 H2O <=> Formate + 2,5-Diamino-6-(5-phospho-D-ribosylamino)pyrimidin-4(3H)-one + 2 Orthophosphate (R00425, EC 3.5.4.25). Catalysed by 3,4-dihydroxy 2-butanone 4-phosphate synthase / GTP cyclohydrolase II: ribA2 (MMAR_2222), ribA1 (MMAR_2868).
(2) 2,5-Diamino-6-(5-phospho-D-ribosylamino)pyrimidin-4(3H)-one => 5-Amino-6-(5'-phosphoribosylamino)uracil. 2,5-Diamino-6-(5-phospho-D-ribosylamino)pyrimidin-4(3H)-one + H2O <=> 5-Amino-6-(5'-phosphoribosylamino)uracil + Ammonia (R03459, EC 3.5.4.26). Catalysed by diaminohydroxyphosphoribosylaminopyrimidine deaminase / 5-amino-6-(5-phosphoribosylamino)uracil reductase: ribG (MMAR_2218).
(3) 5-Amino-6-(5'-phosphoribosylamino)uracil => 5-Amino-6-(5'-phospho-D-ribitylamino)uracil. 5-Amino-6-(5'-phospho-D-ribitylamino)uracil + NADP+ <=> 5-Amino-6-(5'-phosphoribosylamino)uracil + NADPH + H+ (R03458, EC 1.1.1.193). Catalysed by diaminohydroxyphosphoribosylaminopyrimidine deaminase / 5-amino-6-(5-phosphoribosylamino)uracil reductase: ribG.
(4) 5-Amino-6-(5'-phospho-D-ribitylamino)uracil => 5-Amino-6-(1-D-ribitylamino)uracil. Reaction R07280. No gene is listed for this step.
(5) New starting compound: D-Ribulose 5-phosphate => L-3,4-Dihydroxybutan-2-one 4-phosphate. D-Ribulose 5-phosphate <=> L-3,4-Dihydroxybutan-2-one 4-phosphate + Formate (R07281, EC 4.1.99.12). Catalysed by 3,4-dihydroxy 2-butanone 4-phosphate synthase / GTP cyclohydrolase II: ribA2, ribA1.
(6) 5-Amino-6-(1-D-ribitylamino)uracil + L-3,4-Dihydroxybutan-2-one 4-phosphate => 6,7-Dimethyl-8-(D-ribityl)lumazine. 5-Amino-6-(1-D-ribitylamino)uracil + L-3,4-Dihydroxybutan-2-one 4-phosphate <=> 6,7-Dimethyl-8-(D-ribityl)lumazine + 2 H2O + Orthophosphate (R04457, EC 2.5.1.78). Catalysed by 6,7-dimethyl-8-ribityllumazine synthase: ribH (MMAR_2223).
(7) 6,7-Dimethyl-8-(D-ribityl)lumazine => Riboflavin. 2 6,7-Dimethyl-8-(D-ribityl)lumazine <=> Riboflavin + 5-Amino-6-(1-D-ribitylamino)uracil (R00066, EC 2.5.1.9). Catalysed by riboflavin synthase: ribC (MMAR_2221).
(8) Riboflavin => FMN. ATP + Riboflavin <=> ADP + FMN (R00549, EC 2.7.1.26). Catalysed by riboflavin kinase / FMN adenylyltransferase: ribF (MMAR_1921).
(9) FMN => FAD. ATP + FMN <=> Diphosphate + FAD (R00161, EC 2.7.7.2). Catalysed by riboflavin kinase / FMN adenylyltransferase: ribF.

[De novo pyrimidine biosynthesis, glutamine (+ PRPP) => UMP (module M00051, partly present)]
(1) L-Glutamine => Carbamoyl phosphate. 2 ATP + L-Glutamine + HCO3- + H2O <=> 2 ADP + Orthophosphate + L-Glutamate + Carbamoyl phosphate (R00575, EC 6.3.5.5). Catalysed by carbamoyl-phosphate synthase large subunit: carB (MMAR_2199); carbamoyl-phosphate synthase small subunit: carA (MMAR_2198).
(2) Carbamoyl phosphate => N-Carbamoyl-L-aspartate. Carbamoyl phosphate + L-Aspartate <=> Orthophosphate + N-Carbamoyl-L-aspartate (R01397, EC 2.1.3.2). Catalysed by aspartate carbamoyltransferase catalytic subunit: pyrB (MMAR_2195).
(3) N-Carbamoyl-L-aspartate => (S)-Dihydroorotate. (S)-Dihydroorotate + H2O <=> N-Carbamoyl-L-aspartate (R01993, EC 3.5.2.3). Catalysed by dihydroorotase: pyrC (MMAR_2196).
(4) (S)-Dihydroorotate => Orotate. (S)-Dihydroorotate + Fumarate <=> Orotate + Succinate (R01867, EC 1.3.98.1). Catalysed by dihydroorotate dehydrogenase (fumarate): MMAR_3409. Alternatively: (S)-Dihydroorotate + Quinone <=> Orotate + Hydroquinone (R01868, EC 1.3.5.2). Catalysed by dihydroorotate dehydrogenase: pyrD (MMAR_3120).
